EMBL GEMs Clostridium hiranonis DSM 13275: Transport
Organism: Clostridium hiranonis DSM 13275
68 reactions and 64 genes.
The model file names no subsystems; reactions are grouped by the subsystem or pathway that their identifiers have in BiGG, VMH, KEGG or MetaCyc, so a group may be only a fragment of its pathway.

reaction | equation | compartment | EC | gene rule | PMID
2PGLYCt6: 2 Phosphoglycolate transport inout via proton symport | H+ [extracellular space] + 2-Phosphoglycolate [extracellular space] ⇌ 2-Phosphoglycolate [cytosol] + H+ [cytosol] | several | - | - | -
5MTRt2: 5 Methylthio D ribose transport inout via proton symport | 5-Methylthio-D-ribose [extracellular space] + H+ [extracellular space] ⇌ 5-Methylthio-D-ribose [cytosol] + H+ [cytosol] | several | - | - | -
ABZtex: 4 aminobenzoate extracellular to cytosol | 4-Aminobenzoate [extracellular space] ⇌ 4-Aminobenzoate [cytosol] | several | - | - | -
ADNt2: Adenosine transport in via proton symport | Adenosine [extracellular space] + H+ [extracellular space] → Adenosine [cytosol] + H+ [cytosol] | several | - | WP_006441191.1 | -
ARBabc: L-arabinose transport via ABC system | ATP [cytosol] + H2O [cytosol] + L-Arabinose [extracellular space] → ADP [cytosol] + L-Arabinose [cytosol] + H+ [cytosol] + Phosphate [cytosol] | several | 3.6.3.17 | - | -
ARBt2r: L-arabinose transport via proton symport | L-Arabinose [extracellular space] + H+ [extracellular space] ⇌ L-Arabinose [cytosol] + H+ [cytosol] | several | - | KGNDJEFE_RS02015 | -
BALAt2r: Beta Alanine transport in via proton symport | Beta-Alanine [extracellular space] + H+ [extracellular space] → Beta-Alanine [cytosol] + H+ [cytosol] | several | - | - | -
CA2abc1: Calcium efflux  via ABC system | ATP [cytosol] + Calcium [cytosol] + H2O [cytosol] → ADP [cytosol] + H+ [cytosol] + Phosphate [cytosol] + Calcium [extracellular space] | several | 3.6.3, 3.6.3.8 | KGNDJEFE_RS09255 | -
CD2abc1: Cadmium transport out via ABC system | ATP [cytosol] + Cadmium [cytosol] + H2O [cytosol] → ADP [cytosol] + H+ [cytosol] + Phosphate [cytosol] + Cadmium [extracellular space] | several | 3.6.3.46 | WP_006440620.1 or KGNDJEFE_RS10940 | -
CHLabc: Choline transport via ABC system | ATP [cytosol] + H2O [cytosol] + Choline [extracellular space] → ADP [cytosol] + Choline [cytosol] + H+ [cytosol] + Phosphate [cytosol] | several | - | KGNDJEFE_RS08895 and KGNDJEFE_RS05250 | -
CITRt2r: Citrulline reversible transport via proton symport | H+ [extracellular space] + L-Citrulline [extracellular space] ⇌ L-Citrulline [cytosol] + H+ [cytosol] | several | - | - | -
CLt3r_2: Chloride transport via proton antiport (2:1) (periplasm) | H+ [cytosol] + 2 Chloride [extracellular space] ⇌ 2 Chloride [cytosol] + H+ [extracellular space] | several | - | - | -
COAt | CoA [extracellular space] ⇌ CoA [cytosol] | several | - | - | -
Cut1: Copper export via ATPase | ATP [cytosol] + Cu2+ [cytosol] + H2O [cytosol] → ADP [cytosol] + H+ [cytosol] + Phosphate [cytosol] + Cu2+ [extracellular space] | several | 3.6.3.4 | WP_006439434.1 | -
CYTDt2: Cytidine transport in via proton symport | Cytidine [extracellular space] + H+ [extracellular space] → Cytidine [cytosol] + H+ [cytosol] | several | - | WP_006441191.1 | -
DALAt2r: D-alanine transport via proton symport | D-Alanine [extracellular space] + H+ [extracellular space] ⇌ D-Alanine [cytosol] + H+ [cytosol] | several | - | WP_006439346.1 or KGNDJEFE_RS10935 | -
DDCAt2pp: Dodecanoate transport via proton symport | Dodecanoate (n-C12:0) [periplasm] + H+ [periplasm] → Dodecanoate (n-C12:0) [cytosol] + H+ [cytosol] | several | - | - | -
DSERt2: D-serine transport via proton symport | H+ [extracellular space] + D-Serine [extracellular space] ⇌ H+ [cytosol] + D-Serine [cytosol] | several | - | KGNDJEFE_RS10935 | -
FE2abc: Iron (II) transport via ABC system | ATP [cytosol] + H2O [cytosol] + Fe2+ [extracellular space] → ADP [cytosol] + Fe2+ [cytosol] + H+ [cytosol] + Phosphate [cytosol] | several | - | feoB or obgE or (feoB and KGNDJEFE_RS02540) | -
FE3t: Ferric iron uptake, plasma membrane | Fe3+ [extracellular space] → Fe3+ [cytosol] | several | - | - | -
FORt2: Formate transport in via proton symport | Formate [extracellular space] + H+ [extracellular space] → Formate [cytosol] + H+ [cytosol] | several | - | KGNDJEFE_RS11550 | -
FRUpts: D-fructose transport via PEP:Pyr PTS | Phosphoenolpyruvate [cytosol] + D-Fructose [extracellular space] → D-Fructose 1-phosphate [cytosol] + Pyruvate [cytosol] | several | - | KGNDJEFE_RS11455 or (KGNDJEFE_RS03820 and ptsP and KGNDJEFE_RS01290) | -
FUMt2r: Fumarate reversible transport via symport | Fumarate [extracellular space] + H+ [extracellular space] ⇌ Fumarate [cytosol] + H+ [cytosol] | several | - | - | -
GALTpts: Galactitol transport via PEP:Pyr PTS | Phosphoenolpyruvate [cytosol] + Galactitol [extracellular space] → Galactitol 1-phosphate [cytosol] + Pyruvate [cytosol] | several | - | KGNDJEFE_RS08675 and KGNDJEFE_RS08670 and KGNDJEFE_RS02330 | -
GLCURt2r: D-glucuronate transport via proton symport, reversible | D-Glucuronate [extracellular space] + H+ [extracellular space] ⇌ D-Glucuronate [cytosol] + H+ [cytosol] | several | - | - | -
GLUabc: L-glutamate transport via ABC system | ATP [cytosol] + H2O [cytosol] + L-Glutamate [extracellular space] → ADP [cytosol] + L-Glutamate [cytosol] + H+ [cytosol] + Phosphate [cytosol] | several | 3.6.3.21 | KGNDJEFE_RS10150 and KGNDJEFE_RS10145 | -
GLUt2r: L glutamate transport via proton symport  reversible | L-Glutamate [extracellular space] + H+ [extracellular space] ⇌ L-Glutamate [cytosol] + H+ [cytosol] | several | - | KGNDJEFE_RS04040 | -
GLUt4: Na+/glutamate symport | L-Glutamate [extracellular space] + Sodium [extracellular space] → L-Glutamate [cytosol] + Sodium [cytosol] | several | - | KGNDJEFE_RS04040 or WP_040410528.1 | -
GLY3Pt2: Glycerol 3 phosphate transport in via proton symport | Glycerol 3-phosphate [extracellular space] + H+ [extracellular space] → Glycerol 3-phosphate [cytosol] + H+ [cytosol] | several | - | - | -
GLYBabc: Glycine betaine transport via ABC system | ATP [cytosol] + H2O [cytosol] + Glycine betaine [extracellular space] → ADP [cytosol] + Glycine betaine [cytosol] + H+ [cytosol] + Phosphate [cytosol] | several | - | KGNDJEFE_RS08895 and KGNDJEFE_RS05250 | -
GLYBt2r: Glycine betaine transport via proton symport, reversible | Glycine betaine [extracellular space] + H+ [extracellular space] ⇌ Glycine betaine [cytosol] + H+ [cytosol] | several | - | - | -
H2St1: H2s transport (diffusion) | Hydrogen sulfide [cytosol] → Hydrogen sulfide [extracellular space] | several | - | - | -
HDCAt2pp: Hexadecanoate transport via proton symport | H+ [periplasm] + Hexadecanoate (n-C16:0) [periplasm] → H+ [cytosol] + Hexadecanoate (n-C16:0) [cytosol] | several | - | KGNDJEFE_RS04920 | -
HISt2r: L histidine reversible transport via proton symport | H+ [extracellular space] + L-Histidine [extracellular space] ⇌ H+ [cytosol] + L-Histidine [cytosol] | several | - | - | -
ID3ACALDt: Indoleacetaldehyde transport  extracellular | Indole 3 acetaldehyde [cytosol] ⇌ Indole 3 acetaldehyde [extracellular space] | several | - | - | -
ILEt2r: L isoleucine reversible transport via proton symport | H+ [extracellular space] + L-Isoleucine [extracellular space] ⇌ H+ [cytosol] + L-Isoleucine [cytosol] | several | - | brnQ or brnQ | -
Kabc: Potassium ABC transporter | ATP [cytosol] + H2O [cytosol] + Potassium [extracellular space] → ADP [cytosol] + H+ [cytosol] + Potassium [cytosol] + Phosphate [cytosol] | several | 3.6.3.12 | kdpB and kdpC and kdpA | -
LEUt2r: L leucine reversible transport via proton symport | H+ [extracellular space] + L-Leucine [extracellular space] ⇌ H+ [cytosol] + L-Leucine [cytosol] | several | - | brnQ or brnQ | -
MALt10: Malate HNa lactate antiporter | L-Lactate [cytosol] + Sodium [cytosol] + 2 H+ [extracellular space] + L-Malate [extracellular space] → 2 H+ [cytosol] + L-Malate [cytosol] + L-Lactate [extracellular space] + Sodium [extracellular space] | several | - | KGNDJEFE_RS06735 | -
MAN1Pt6: MAN1P transport inout via proton symport | H+ [extracellular space] + D-Mannose 1-phosphate [extracellular space] ⇌ H+ [cytosol] + D-Mannose 1-phosphate [cytosol] | several | - | - | -
MANpts: D-mannose transport via PEP:Pyr PTS | Phosphoenolpyruvate [cytosol] + D-Mannose [extracellular space] → D-Mannose 6-phosphate [cytosol] + Pyruvate [cytosol] | several | - | KGNDJEFE_RS01290 or (KGNDJEFE_RS03820 and KGNDJEFE_RS01285 and ptsP) | -
METabc: L-methionine transport via ABC system | ATP [cytosol] + H2O [cytosol] + L-Methionine [extracellular space] → ADP [cytosol] + H+ [cytosol] + L-Methionine [cytosol] + Phosphate [cytosol] | several | - | KGNDJEFE_RS08010 and KGNDJEFE_RS08005 and KGNDJEFE_RS08000 | -
METSabc: L methionine S oxide transport via ABC system | ATP [cytosol] + H2O [cytosol] + L Methionine S oxide [extracellular space] → ADP [cytosol] + H+ [cytosol] + Phosphate [cytosol] + L Methionine S oxide [cytosol] | several | - | KGNDJEFE_RS08010 and KGNDJEFE_RS08005 and KGNDJEFE_RS08000 | -
MG2abc: Magnesium transport via ABC system | ATP [cytosol] + H2O [cytosol] + Magnesium [extracellular space] → ADP [cytosol] + H+ [cytosol] + Magnesium [cytosol] + Phosphate [cytosol] | several | 3.6.3.2 | KGNDJEFE_RS05770 | -
MGt5: Magnesium transport in/out via permease (no H+) | Magnesium [extracellular space] → Magnesium [cytosol] | several | - | WP_006440402.1 or mgtE | -
NO2t2r: Nitrite transport in via proton symport, reversible | H+ [extracellular space] + Nitrite [extracellular space] ⇌ H+ [cytosol] + Nitrite [cytosol] | several | - | - | -
OCDCAt2pp: Octadecanoate transport via proton symport | H+ [periplasm] + Octadecanoate (n-C18:0) [periplasm] → H+ [cytosol] + Octadecanoate (n-C18:0) [cytosol] | several | - | - | -
ORNt2: Ornithine transport in via proton symport | H+ [extracellular space] + L Ornithine [extracellular space] → H+ [cytosol] + L Ornithine [cytosol] | several | - | - | -
OXAt: Oxalate transport in via proton symport | H+ [extracellular space] + Oxalate [extracellular space] → H+ [cytosol] + Oxalate [cytosol] | several | - | - | -
PIabc: Phosphate transport via ABC system | ATP [cytosol] + H2O [cytosol] + Phosphate [extracellular space] → ADP [cytosol] + H+ [cytosol] + 2 Phosphate [cytosol] | several | 3.6.3.27 | pstB or (KGNDJEFE_RS02585 and pstC and pstA and pstB) | -
PIt7: Phosphate transport in/out via three Na+ symporter | 3 Sodium [extracellular space] + Phosphate [extracellular space] → 3 Sodium [cytosol] + Phosphate [cytosol] | several | - | KGNDJEFE_RS05845 | -
PROabc: L-proline transport via ABC system | ATP [cytosol] + H2O [cytosol] + L-Proline [extracellular space] → ADP [cytosol] + H+ [cytosol] + Phosphate [cytosol] + L-Proline [cytosol] | several | - | KGNDJEFE_RS08895 and KGNDJEFE_RS05250 | -
PSER_Dt6: D O Phosphoserine transport inout via proton symport | H+ [extracellular space] + D-O-Phosphoserine [extracellular space] ⇌ H+ [cytosol] + D-O-Phosphoserine [cytosol] | several | - | - | -
RIBFLVt2: Riboflavin transport in via proton symport | H+ [extracellular space] + Riboflavin [extracellular space] → H+ [cytosol] + Riboflavin [cytosol] | several | - | KGNDJEFE_RS04430 | -
RNF: Ferredoxin:NAD oxidoreductase ( 2 protons traslocation) | 3 H+ [cytosol] + NAD+ [cytosol] + Ferredoxin (reduced form 4:2) [cytosol] → NADH [cytosol] + 2 H+ [extracellular space] + Ferredoxin (oxidized form 4:2) [cytosol] | several | - | rsxC and KGNDJEFE_RS09580 and KGNDJEFE_RS09575 and rsxE and rsxA and KGNDJEFE_RS09560 | -
SO4t2: Sulfate transport in via proton symport | H+ [extracellular space] + Sulfate [extracellular space] → H+ [cytosol] + Sulfate [cytosol] | several | - | sulP | -
SPMDabc: Spermidine transport via ABC system | ATP [cytosol] + H2O [cytosol] + Spermidine [extracellular space] → ADP [cytosol] + H+ [cytosol] + Phosphate [cytosol] + Spermidine [cytosol] | several | 3.6.3.31 | potA and WP_006440775.1 and KGNDJEFE_RS09805 and WP_040410634.1 | -
St: Sulfur diffusion | Sulfur [extracellular space] ⇌ Sulfur [cytosol] | several | - | none (spontaneous) | -
SUCpts: Sucrose transport via PEP:Pyr PTS | Phosphoenolpyruvate [cytosol] + Sucrose [extracellular space] → Pyruvate [cytosol] + Sucrose 6-phosphate [cytosol] | several | - | KGNDJEFE_RS04020 | -
THMDt2: Thymidine transport in via proton symport | H+ [extracellular space] + Thymidine [extracellular space] → H+ [cytosol] + Thymidine [cytosol] | several | - | WP_006441191.1 | -
THMt6: Thymine transport inout via proton symport | H+ [extracellular space] + Thymine [extracellular space] ⇌ H+ [cytosol] + Thymine [cytosol] | several | - | - | -
THRt2r: L threonine reversible transport via proton symport | H+ [extracellular space] + L-Threonine [extracellular space] ⇌ H+ [cytosol] + L-Threonine [cytosol] | several | - | KGNDJEFE_RS03885 | -
TRPt2r: L tryptophan reversible transport via proton symport | H+ [extracellular space] + L-Tryptophan [extracellular space] ⇌ H+ [cytosol] + L-Tryptophan [cytosol] | several | - | KGNDJEFE_RS08465 | -
TTDCAt2pp: Tetradecanoate transport via proton symport | H+ [periplasm] + Tetradecanoate (n-C14:0) [periplasm] → H+ [cytosol] + Tetradecanoate (n-C14:0) [cytosol] | several | - | - | -
VALt2r: L valine reversible transport via proton symport | H+ [extracellular space] + L-Valine [extracellular space] ⇌ H+ [cytosol] + L-Valine [cytosol] | several | - | brnQ or brnQ | -
XYLt2: D-xylose transport in via proton symport | H+ [extracellular space] + D-Xylose [extracellular space] → H+ [cytosol] + D-Xylose [cytosol] | several | - | KGNDJEFE_RS02015 | -
COabc: Cobalt transport via ABC system | ATP [cytosol] + H2O [cytosol] + Co2+ [extracellular space] → ADP [cytosol] + Co2+ [cytosol] + H+ [cytosol] + Phosphate [cytosol] | several | - | (KGNDJEFE_RS00100 and KGNDJEFE_RS00095 and WP_040410594.1) or (KGNDJEFE_RS10890 and cbiQ and KGNDJEFE_RS10880) | -
COBALTt5: Cobalt (Co+2) transport via diffusion (extracellular to cytoplasm) | Co2+ [cytosol] ⇌ Co2+ [extracellular space] | several | - | - | -

Genes: WP_006441191.1, KGNDJEFE_RS02015, KGNDJEFE_RS09255, WP_006440620.1, KGNDJEFE_RS10940, KGNDJEFE_RS08895, KGNDJEFE_RS05250, KGNDJEFE_RS00100, KGNDJEFE_RS00095, WP_040410594.1, KGNDJEFE_RS10890, cbiQ, KGNDJEFE_RS10880, WP_006439434.1, WP_006439346.1, KGNDJEFE_RS10935, feoB, obgE, KGNDJEFE_RS02540, KGNDJEFE_RS11550, KGNDJEFE_RS11455, KGNDJEFE_RS03820, ptsP, KGNDJEFE_RS01290, KGNDJEFE_RS08675, KGNDJEFE_RS08670, KGNDJEFE_RS02330, KGNDJEFE_RS10150, KGNDJEFE_RS10145, KGNDJEFE_RS04040, WP_040410528.1, KGNDJEFE_RS04920, brnQ, kdpB, kdpC, kdpA, KGNDJEFE_RS06735, KGNDJEFE_RS01285, KGNDJEFE_RS08010, KGNDJEFE_RS08005, KGNDJEFE_RS08000, KGNDJEFE_RS05770, WP_006440402.1, mgtE, pstB, KGNDJEFE_RS02585, pstC, pstA, KGNDJEFE_RS05845, KGNDJEFE_RS04430, rsxC, KGNDJEFE_RS09580, KGNDJEFE_RS09575, rsxE, rsxA, KGNDJEFE_RS09560, sulP, potA, WP_006440775.1, KGNDJEFE_RS09805, WP_040410634.1, KGNDJEFE_RS04020, KGNDJEFE_RS03885, KGNDJEFE_RS08465